Transport, mitochondrial in Homo sapiens (part 2 of 2)
Subsystem of Context-specific HBEC model from Recon3D via FASTCORE (MSBIDynamics/HMPV-Host-VBOF), a genome-scale metabolic model of Homo sapiens. It holds 248 reactions and 45 genes.

120. 3-Methyl-Crotonyl-Glycine Transport, Mitochondrial (CE2026tm)
   3-Methylcrotonoylglycine [mitochondrion] => 3-Methylcrotonoylglycine [cytoplasm]

121. Isovalerylglycine Transport, Mitochondrial (CE4968tm)
   Isovalerylglycine [mitochondrion] => Isovalerylglycine [cytoplasm]

122. Transport of 2-Methyl-3-Oxo-Valerate, Mitochondrial (2M3OVACtm)
   2-Methyl-3-Oxo-Valerate [mitochondrion] => 2-Methyl-3-Oxo-Valerate [cytoplasm]
   Note: no evidence found for such a reaction, difussion is assumed, as detected in urine (HMDB00408).

123. Transport of 7Z, 10Z-Hexadecadienoic Acid into Cytosol (THEXDDtm)
   H+ [cytoplasm] + 7Z,10Z-Hexadecadienoic Acid [mitochondrion] => H+ [mitochondrion] + 7Z,10Z-Hexadecadienoic Acid [cytoplasm]
   Genes: UCP1
   Evidence: PMID 20388489, 18628202, 11446442, 10428973

124. Transport of 7, 10, 13-Hexadecatrienoic Acid into Cytosol (HEXDTRtm)
   H+ [cytoplasm] + (Z,Z,Z)-7,10,13-Hexadecatrienoic Acid [mitochondrion] => H+ [mitochondrion] + (Z,Z,Z)-7,10,13-Hexadecatrienoic Acid [cytoplasm]
   Genes: UCP1
   Evidence: PMID 20388489, 18628202, 11446442, 10428973

125. Transport of Trans-Delta-2-Heptadecanoic Acid, Mitochondrial (HPDECEtm)
   H+ [cytoplasm] + Trans-Delta-2-Heptadecanoic Acid [mitochondrion] => H+ [mitochondrion] + Trans-Delta-2-Heptadecanoic Acid [cytoplasm]
   Genes: UCP1
   Evidence: PMID 20388489, 18628202, 11446442, 10428973

126. Transport of 5, 8, 11, 14, 17-Eicosapentenoic Acid, Mitochondrial (5EIPENCtm)
   H+ [cytoplasm] + 5,8,11,14,17-Eicosapentenoic Acid [mitochondrion] => H+ [mitochondrion] + 5,8,11,14,17-Eicosapentenoic Acid [cytoplasm]
   Genes: UCP1
   Evidence: PMID 20388489, 18628202, 11446442, 10428973

127. Fatty Acid Intracellular Transport, Mitochondrial (TETTET6COAtm)
   (9Z,12Z,15Z,18Z)-Tetracosatetraenoyl Coenzyme A [cytoplasm] <=> (9Z,12Z,15Z,18Z)-Tetracosatetraenoyl Coenzyme A [mitochondrion]

128. Fatty Acid Intracellular Transport, Mitochondrial (TETPENT6COAtm)
   Tetracosa-6,9,12,15,18-All-Cis-Pentaenoyl Coenzyme A [cytoplasm] <=> Tetracosa-6,9,12,15,18-All-Cis-Pentaenoyl Coenzyme A [mitochondrion]

129. Fatty Acid Intracellular Transport, Mitochondrial (TETPENT3COAtm)
   (9Z,12Z,15Z,18Z,21Z)-Tetracosapentaenoyl Coenzyme A [cytoplasm] <=> (9Z,12Z,15Z,18Z,21Z)-Tetracosapentaenoyl Coenzyme A [mitochondrion]

130. HMR 0166 (HMR_0166)
   Pentanoyl Coenzyme A [cytoplasm] <=> Pentanoyl Coenzyme A [mitochondrion]

131. HMR 0172 (HMR_0172)
   Heptanoyl Coenzyme A [cytoplasm] <=> Heptanoyl Coenzyme A [mitochondrion]

132. HMR 0185 (HMR_0185)
   Undecanoyl Coenzyme A [cytoplasm] <=> Undecanoyl Coenzyme A [mitochondrion]

133. HMR 0587 (HMR_0587)
   Cardiolipin [cytoplasm] <=> Cardiolipin [mitochondrion]

134. HMR 0962 (HMR_0962)
   5(S)-Hydroperoxyeicosatetraenoic Acid [cytoplasm] <=> 5(S)-Hydroperoxyeicosatetraenoic Acid [mitochondrion]

135. HMR_1145
   5-Oxo-6-Trans-Leukotriene B4 [cytoplasm] <=> 5-Oxo-6-Trans-Leukotriene B4 [mitochondrion]

136. HMR_1173
   3-Oxo-10(R)-Hydroxy-Octadeca-6E,8E,12Z-Trienoate [cytoplasm] <=> 3-Oxo-10(R)-Hydroxy-Octadeca-6E,8E,12Z-Trienoate [mitochondrion]

137. HMR_1215
   3-Oxo-10(S)-Hydroxy-Octadeca-6E,8E,12Z-Trienoate [cytoplasm] <=> 3-Oxo-10(S)-Hydroxy-Octadeca-6E,8E,12Z-Trienoate [mitochondrion]

138. HMR 1243 (HMR_1243)
   20-COOH-10,11-Dihydro-Leukotriene B4 [cytoplasm] <=> 20-COOH-10,11-Dihydro-Leukotriene B4 [mitochondrion]

139. HMR 1284 (HMR_1284)
   10,11-Dihydro-12-Epi-Leukotriene B4 [cytoplasm] <=> 10,11-Dihydro-12-Epi-Leukotriene B4 [mitochondrion]

140. 7Alpha-Hydroxycholest-4-En-3-One 12Alpha-Hydroxylase (HMR_1630)
   (25R)-3Alpha,7Alpha,12Alpha-Trihydroxy-5Beta-Cholestan-26-Oyl Coenzyme A [cytoplasm] <=> (25R)-3Alpha,7Alpha,12Alpha-Trihydroxy-5Beta-Cholestan-26-Oyl Coenzyme A [mitochondrion]
   Genes: CYP8B1
   Evidence: PMID 12543708

141. Cholate Coenzyme A Ligase (HMR_1666)
   Cholate [mitochondrion] => Cholate [cytoplasm]
   Genes: SLC27A5 or SLC27A2
   Evidence: PMID 12543708

142. Propanoyl Coenzyme A C-Acyltransferase (HMR_1694)
   3Alpha,7Alpha-Dihydroxy-5Beta-Cholestanate [cytoplasm] <=> 3Alpha,7Alpha-Dihydroxy-5Beta-Cholestanate [mitochondrion]
   Genes: ACAA1 or HADHB or MYO5B or ACAA2
   Evidence: PMID 12543708

143. HMR_2065
   Estrone-2,3-Quinone [cytoplasm] <=> Estrone-2,3-Quinone [mitochondrion]

144. HMR_2080
   Estrone-3,4-Quinone [cytoplasm] <=> Estrone-3,4-Quinone [mitochondrion]

145. HMR_2094
   H+ [cytoplasm] + 17Beta-Estradiol-3,4-Quinone [cytoplasm] <=> H+ [mitochondrion] + 17Beta-Estradiol-3,4-Quinone [mitochondrion]

146. HMR_2105
   17Beta-Estradiol-2,3-Quinone [cytoplasm] <=> 17Beta-Estradiol-2,3-Quinone [mitochondrion]

147. HMR_2116
   H+ [cytoplasm] + Calciol [cytoplasm] <=> H+ [mitochondrion] + Calciol [mitochondrion]
   Genes: FOSL1

148. Carnitine O-Acetyltransferase (HMR_2604), EC 2.3.1.7
   CoA + Dodecanoylcarnitine <=> L-Carnitine + Lauroyl Coenzyme A  (mitochondrion)
   Genes: CRAT or CPT2

149. Facilitated Diffusion (r1005)
   L-Carnitine [cytoplasm] + Malonyl-Carnitin [mitochondrion] <=> L-Carnitine [mitochondrion] + Malonyl-Carnitin [cytoplasm]
   Evidence: PMID 14598172, 1735445, 18406340, 1988962, 2351134, 2355017, 6361812, 7892212, 8132483

150. Mitochondrial Carrier (Mc) Tcdb:2.A.29.8.3 (r2433)
   O-Acetylcarnitine [cytoplasm] + L-Carnitine [mitochondrion] <=> O-Acetylcarnitine [mitochondrion] + L-Carnitine [cytoplasm]
   Genes: SLC25A20
   Evidence: PMID 14598172, 1735445, 18406340, 1988962, 2351134, 2355017, 6361812, 7892212, 8132483

151. Facilitated Diffusion (r1008)
   L-Carnitine [cytoplasm] + C20:4 Carnitine [peroxisome] => C20:4 Carnitine [cytoplasm] + L-Carnitine [peroxisome]
   Evidence: PMID 14598172, 1735445, 18406340, 1988962, 2351134, 2355017, 6361812, 7892212, 8132483

152. HMR 2757 (HMR_2757)
   L-Carnitine [cytoplasm] + C20:4 Carnitine [mitochondrion] <=> L-Carnitine [mitochondrion] + C20:4 Carnitine [cytoplasm]
   Genes: SLC22A9 or SLC22A1 or SLC25A20 or SLC25A29 or SLC22A4

153. Mitochondrial Carrier (Mc) Tcdb:2.A.29.8.3 (r2434)
   L-Carnitine [mitochondrion] + Octanoyl Carnitine [cytoplasm] <=> L-Carnitine [cytoplasm] + Octanoyl Carnitine [mitochondrion]
   Genes: SLC25A20
   Evidence: PMID 14598172, 1735445, 18406340, 1988962, 2351134, 2355017, 6361812, 7892212, 8132483

154. Mitochondrial Carrier (Mc) Tcdb:2.A.29.8.3 (r2435)
   L-Carnitine [mitochondrion] + L-Palmitoylcarnitine [cytoplasm] <=> L-Carnitine [cytoplasm] + L-Palmitoylcarnitine [mitochondrion]
   Genes: SLC25A20
   Evidence: PMID 14598172, 1735445, 18406340, 1988962, 2351134, 2355017, 6361812, 7892212, 8132483

155. Mitochondrial Carrier (Mc) Tcdb:2.A.29.8.3 (r2438)
   L-Carnitine [mitochondrion] + Butyryl Carnitine [cytoplasm] <=> L-Carnitine [cytoplasm] + Butyryl Carnitine [mitochondrion]
   Genes: SLC25A20
   Evidence: PMID 14598172, 1735445, 18406340, 1988962, 2351134, 2355017, 6361812, 7892212, 8132483

156. Transport of Hexadecenoate (N-C16:1) via Carnitine Antiport, Mitochondrial (r2514m)
   L-Carnitine [mitochondrion] + Hexadecenoate (N-C16:1) [cytoplasm] <=> L-Carnitine [cytoplasm] + Hexadecenoate (N-C16:1) [mitochondrion]
   Evidence: PMID 22041191
   Note: taken from adipocyte model

157. HMR 2603 (HMR_2603)
   L-Carnitine [cytoplasm] + Dodecanoylcarnitine [mitochondrion] <=> L-Carnitine [mitochondrion] + Dodecanoylcarnitine [cytoplasm]
   Genes: SLC22A9 or SLC22A1 or SLC25A20 or SLC25A29 or SLC22A4

158. HMR_2606
   L-Carnitine [cytoplasm] + Tridecanoylcarnitine [mitochondrion] <=> L-Carnitine [mitochondrion] + Tridecanoylcarnitine [cytoplasm]
   Genes: SLC22A9 or SLC22A1 or SLC25A20 or SLC25A29 or SLC22A4

159. Carnitine O-Acetyltransferase (HMR_2607), EC 2.3.1.7
   CoA + Tridecanoylcarnitine <=> L-Carnitine + Tridecanoyl Coenzyme A  (mitochondrion)
   Genes: CRAT or CPT2

160. HMR 2609 (HMR_2609)
   L-Carnitine [cytoplasm] + Tetradecanoylcarnitine [mitochondrion] <=> L-Carnitine [mitochondrion] + Tetradecanoylcarnitine [cytoplasm]
   Genes: SLC22A9 or SLC22A1 or SLC25A20 or SLC25A29 or SLC22A4

161. Carnitine O-Acetyltransferase (HMR_2610), EC 2.3.1.7
   CoA + Tetradecanoylcarnitine <=> L-Carnitine + Myristoyl Coenzyme A  (mitochondrion)
   Genes: CRAT or CPT2

162. Carnitine O-Acetyltransferase (HMR_2613), EC 2.3.1.7
   2 H+ + L-Carnitine + 9E-Tetradecenoyl Coenzyme A <=> CoA + Tetradecenoylcarnitine(5)  (mitochondrion)
   Genes: CRAT or CPT2

163. HMR 2621 (HMR_2621)
   L-Carnitine [cytoplasm] + Tetradecenoylcarnitine(9) [mitochondrion] <=> L-Carnitine [mitochondrion] + Tetradecenoylcarnitine(9) [cytoplasm]
   Genes: SLC22A9 or SLC22A1 or SLC25A20 or SLC25A29 or SLC22A4

164. Carnitine O-Acetyltransferase (HMR_2622), EC 2.3.1.7
   L-Carnitine + 5Z-Tetradecenoyl Coenzyme A <=> CoA + Tetradecenoylcarnitine(9)  (mitochondrion)
   Genes: CRAT or CPT2

165. HMR 2624 (HMR_2624)
   L-Carnitine [cytoplasm] + Pentadecanoylcarnitine [mitochondrion] <=> L-Carnitine [mitochondrion] + Pentadecanoylcarnitine [cytoplasm]
   Genes: SLC22A9 or SLC22A1 or SLC25A20 or SLC25A29 or SLC22A4

166. Carnitine O-Acetyltransferase (HMR_2635), EC 2.3.1.7
   L-Carnitine + 7Z-Hexadecenoyl Coenzyme A <=> CoA + Trans-Hexadec-2-Enoyl Carnitine  (mitochondrion)
   Genes: CRAT or CPT2

167. HMR 2644 (HMR_2644)
   L-Carnitine [cytoplasm] + Heptadecanoylcarnitine [mitochondrion] <=> L-Carnitine [mitochondrion] + Heptadecanoylcarnitine [cytoplasm]
   Genes: SLC22A9 or SLC22A1 or SLC25A20 or SLC25A29 or SLC22A4

168. HMR 2649 (HMR_2649)
   L-Carnitine [cytoplasm] + Heptadecenoylcarnitine(7) [mitochondrion] <=> L-Carnitine [mitochondrion] + Heptadecenoylcarnitine(7) [cytoplasm]
   Genes: SLC22A9 or SLC22A1 or SLC25A20 or SLC25A29 or SLC22A4

169. Carnitine O-Acetyltransferase (HMR_2650), EC 2.3.1.7
   L-Carnitine + 10Z-Heptadecenoyl Coenzyme A <=> CoA + Heptadecenoylcarnitine(7)  (mitochondrion)
   Genes: CRAT or CPT2

170. HMR 2652 (HMR_2652)
   L-Carnitine [cytoplasm] + Heptadecenoylcarnitine(8) [mitochondrion] <=> L-Carnitine [mitochondrion] + Heptadecenoylcarnitine(8) [cytoplasm]
   Genes: SLC22A9 or SLC22A1 or SLC25A20 or SLC25A29 or SLC22A4

171. Carnitine O-Acetyltransferase (HMR_2653), EC 2.3.1.7
   L-Carnitine + 9Z-Heptadecenoyl Coenzyme A <=> CoA + Heptadecenoylcarnitine(8)  (mitochondrion)
   Genes: CRAT or CPT2

172. HMR_2655
   L-Carnitine [cytoplasm] + O-Octadecanoyl-R-Carnitine [mitochondrion] <=> L-Carnitine [mitochondrion] + O-Octadecanoyl-R-Carnitine [cytoplasm]
   Genes: SLC22A9 or SLC22A1 or SLC25A20 or SLC25A29 or SLC22A4

173. Carnitine O-Acetyltransferase (HMR_2659), EC 2.3.1.7
   L-Carnitine + 13Z-Octadecenoyl Coenzyme A <=> CoA + L-Oleoylcarnitine  (mitochondrion)
   Genes: CRAT or CPT2

174. HMR 2661 (HMR_2661)
   L-Carnitine [cytoplasm] + Octadecenoylcarnitine(7) [mitochondrion] <=> L-Carnitine [mitochondrion] + Octadecenoylcarnitine(7) [cytoplasm]
   Genes: SLC22A9 or SLC22A1 or SLC25A20 or SLC25A29 or SLC22A4

175. Carnitine O-Acetyltransferase (HMR_2662), EC 2.3.1.7
   CoA + Octadecenoylcarnitine(7) <=> L-Carnitine + 11Z-Octadecenoyl Coenzyme A  (mitochondrion)
   Genes: CRAT or CPT2

176. HMR 2667 (HMR_2667)
   L-Carnitine [mitochondrion] + Elaidic carnitine [cytoplasm] <=> L-Carnitine [cytoplasm] + Elaidic carnitine [mitochondrion]
   Genes: SLC22A9 or SLC22A1 or SLC25A20 or SLC25A29 or SLC22A4

177. HMR 2670 (HMR_2670)
   L-Carnitine [cytoplasm] + Octadecenoylcarnitine(11) [mitochondrion] <=> L-Carnitine [mitochondrion] + Octadecenoylcarnitine(11) [cytoplasm]
   Genes: SLC22A9 or SLC22A1 or SLC25A20 or SLC25A29 or SLC22A4

178. Carnitine O-Acetyltransferase (HMR_2668), EC 2.3.1.7
   L-Carnitine + 9E-Octadecenoic Acid <=> CoA + Elaidic carnitine  (mitochondrion)
   Genes: CRAT or CPT2

179. Carnitine O-Acetyltransferase (HMR_2671), EC 2.3.1.7
   L-Carnitine + 7Z-Octadecenoyl Coenzyme A <=> CoA + Octadecenoylcarnitine(11)  (mitochondrion)
   Genes: CRAT or CPT2

180. HMR 2673 (HMR_2673)
   L-Carnitine [mitochondrion] + 6Z,9Z-Octadecadienoylcarnitine [cytoplasm] <=> L-Carnitine [cytoplasm] + 6Z,9Z-Octadecadienoylcarnitine [mitochondrion]
   Genes: SLC22A9 or SLC22A1 or SLC25A20 or SLC25A29 or SLC22A4

181. HMR 2676 (HMR_2676)
   L-Carnitine [cytoplasm] + Nonadecanoylcarnitine [mitochondrion] <=> L-Carnitine [mitochondrion] + Nonadecanoylcarnitine [cytoplasm]
   Genes: SLC22A9 or SLC22A1 or SLC25A20 or SLC25A29 or SLC22A4

182. Carnitine O-Acetyltransferase (HMR_2677), EC 2.3.1.7
   CoA + Nonadecanoylcarnitine <=> L-Carnitine + Nonadecanoyl Coenzyme A  (mitochondrion)
   Genes: CRAT or CPT2

183. HMR 2679 (HMR_2679)
   L-Carnitine [cytoplasm] + Eicosanoylcarnitine [mitochondrion] <=> L-Carnitine [mitochondrion] + Eicosanoylcarnitine [cytoplasm]
   Genes: SLC22A9 or SLC22A1 or SLC25A20 or SLC25A29 or SLC22A4

184. HMR 2682 (HMR_2682)
   L-Carnitine [cytoplasm] + Eicosenoylcarnitine(7) [mitochondrion] <=> L-Carnitine [mitochondrion] + Eicosenoylcarnitine(7) [cytoplasm]
   Genes: SLC22A9 or SLC22A1 or SLC25A20 or SLC25A29 or SLC22A4

185. Carnitine O-Acetyltransferase (HMR_2683), EC 2.3.1.7
   L-Carnitine + 13Z-Eicosenoyl Coenzyme A <=> CoA + Eicosenoylcarnitine(7)  (mitochondrion)
   Genes: CRAT or CPT2

186. HMR 2685 (HMR_2685)
   L-Carnitine [cytoplasm] + Eicosenoylcarnitine(9) [mitochondrion] <=> L-Carnitine [mitochondrion] + Eicosenoylcarnitine(9) [cytoplasm]
   Genes: SLC22A9 or SLC22A1 or SLC25A20 or SLC25A29 or SLC22A4

187. Carnitine O-Acetyltransferase (HMR_2686), EC 2.3.1.7
   L-Carnitine + 11Z-Eicosenoyl Coenzyme A <=> CoA + Eicosenoylcarnitine(9)  (mitochondrion)
   Genes: CRAT or CPT2

188. HMR 2688 (HMR_2688)
   L-Carnitine [cytoplasm] + Eicosenoylcarnitine(11) [mitochondrion] <=> L-Carnitine [mitochondrion] + Eicosenoylcarnitine(11) [cytoplasm]
   Genes: SLC22A9 or SLC22A1 or SLC25A20 or SLC25A29 or SLC22A4

189. Carnitine O-Acetyltransferase (HMR_2689), EC 2.3.1.7
   L-Carnitine + 9Z-Eicosenoyl Coenzyme A <=> CoA + Eicosenoylcarnitine(11)  (mitochondrion)
   Genes: CRAT or CPT2

190. HMR 2691 (HMR_2691)
   L-Carnitine [mitochondrion] + 8Z,11Z-Eicosadienoylcarnitine [cytoplasm] <=> L-Carnitine [cytoplasm] + 8Z,11Z-Eicosadienoylcarnitine [mitochondrion]
   Genes: SLC22A9 or SLC22A1 or SLC25A20 or SLC25A29 or SLC22A4

191. Carnitine O-Acetyltransferase (HMR_2692), EC 2.3.1.7
   L-Carnitine + 8Z,11Z-Eicosadienoyl Coenzyme A <=> CoA + 8Z,11Z-Eicosadienoylcarnitine  (mitochondrion)
   Genes: CRAT or CPT2

192. HMR 2695 (HMR_2695)
   L-Carnitine [mitochondrion] + 5Z,8Z,11Z-Eicosatrienoylcarnitine [cytoplasm] <=> L-Carnitine [cytoplasm] + 5Z,8Z,11Z-Eicosatrienoylcarnitine [mitochondrion]
   Genes: SLC22A9 or SLC22A1 or SLC25A20 or SLC25A29 or SLC22A4

193. Carnitine O-Acetyltransferase (HMR_2697), EC 2.3.1.7
   L-Carnitine + 5Z,8Z,11Z-Eicosatrienoyl Coenzyme A <=> CoA + 5Z,8Z,11Z-Eicosatrienoylcarnitine  (mitochondrion)
   Genes: CRAT or CPT2

194. HMR 2700 (HMR_2700)
   L-Carnitine [cytoplasm] + Heneicosanoylcarnitine [mitochondrion] <=> L-Carnitine [mitochondrion] + Heneicosanoylcarnitine [cytoplasm]
   Genes: SLC22A9 or SLC22A1 or SLC25A20 or SLC25A29 or SLC22A4

195. Carnitine O-Acetyltransferase (HMR_2701), EC 2.3.1.7
   CoA + Heneicosanoylcarnitine <=> L-Carnitine + Heneicosanoyl Coenzyme A  (mitochondrion)
   Genes: CRAT or CPT2

196. HMR 2703 (HMR_2703)
   L-Carnitine [cytoplasm] + Docosanoylcarnitine [mitochondrion] <=> L-Carnitine [mitochondrion] + Docosanoylcarnitine [cytoplasm]
   Genes: SLC22A9 or SLC22A1 or SLC25A20 or SLC25A29 or SLC22A4

197. Carnitine O-Acetyltransferase (HMR_2704), EC 2.3.1.7
   CoA + Docosanoylcarnitine <=> L-Carnitine + Docosanoyl Coenzyme A  (mitochondrion)
   Genes: CRAT or CPT2

198. HMR 2706 (HMR_2706)
   L-Carnitine [cytoplasm] + Docosenoylcarnitine [mitochondrion] <=> L-Carnitine [mitochondrion] + Docosenoylcarnitine [cytoplasm]
   Genes: SLC22A9 or SLC22A1 or SLC25A20 or SLC25A29 or SLC22A4

199. Carnitine O-Acetyltransferase (HMR_2707), EC 2.3.1.7
   L-Carnitine + Docosenoyl Coenzyme A <=> CoA + Docosenoylcarnitine  (mitochondrion)
   Genes: CRAT or CPT2

200. HMR 2709 (HMR_2709)
   L-Carnitine [cytoplasm] + Docosenoylcarnitine(11) [mitochondrion] <=> L-Carnitine [mitochondrion] + Docosenoylcarnitine(11) [cytoplasm]
   Genes: SLC22A9 or SLC22A1 or SLC25A20 or SLC25A29 or SLC22A4

201. Carnitine O-Acetyltransferase (HMR_2710), EC 2.3.1.7
   L-Carnitine + 11Z-Docosenoyl Coenzyme A <=> CoA + Docosenoylcarnitine(11)  (mitochondrion)
   Genes: CRAT or CPT2

202. HMR 2712 (HMR_2712)
   L-Carnitine [cytoplasm] + Octadecatrienoylcarnitine [mitochondrion] <=> L-Carnitine [mitochondrion] + Octadecatrienoylcarnitine [cytoplasm]
   Genes: SLC22A9 or SLC22A1 or SLC25A20 or SLC25A29 or SLC22A4

203. Carnitine O-Acetyltransferase (HMR_2713), EC 2.3.1.7
   CoA + Octadecatrienoylcarnitine <=> L-Carnitine + Alpha-Linolenoyl Coenzyme A  (mitochondrion)
   Genes: CRAT or CPT2

204. HMR 2715 (HMR_2715)
   L-Carnitine [mitochondrion] + 6Z,9Z,12Z,15Z-Octadecatetraenoylcarnitine [cytoplasm] <=> L-Carnitine [cytoplasm] + 6Z,9Z,12Z,15Z-Octadecatetraenoylcarnitine [mitochondrion]
   Genes: SLC22A9 or SLC22A1 or SLC25A20 or SLC25A29 or SLC22A4

205. HMR 2718 (HMR_2718)
   L-Carnitine [mitochondrion] + 8Z,11Z,14Z,17Z-Eicosatetraenoylcarnitine [cytoplasm] <=> L-Carnitine [cytoplasm] + 8Z,11Z,14Z,17Z-Eicosatetraenoylcarnitine [mitochondrion]
   Genes: SLC22A9 or SLC22A1 or SLC25A20 or SLC25A29 or SLC22A4

206. HMR 2722 (HMR_2722)
   L-Carnitine [mitochondrion] + 5Z,8Z,11Z,14Z,17Z-Eicosapentaenoylcarnitine [cytoplasm] <=> L-Carnitine [cytoplasm] + 5Z,8Z,11Z,14Z,17Z-Eicosapentaenoylcarnitine [mitochondrion]
   Genes: SLC22A9 or SLC22A1 or SLC25A20 or SLC25A29 or SLC22A4

207. HMR 2727 (HMR_2727)
   L-Carnitine [mitochondrion] + 7Z,10Z,13Z,16Z,19Z-Docosapentaenoylcarnitine [cytoplasm] <=> L-Carnitine [cytoplasm] + 7Z,10Z,13Z,16Z,19Z-Docosapentaenoylcarnitine [mitochondrion]
   Genes: SLC22A9 or SLC22A1 or SLC25A20 or SLC25A29 or SLC22A4

208. HMR 2731 (HMR_2731)
   L-Carnitine [cytoplasm] + Docosahexaenoylcarnitine [mitochondrion] <=> L-Carnitine [mitochondrion] + Docosahexaenoylcarnitine [cytoplasm]
   Genes: SLC22A9 or SLC22A1 or SLC25A20 or SLC25A29 or SLC22A4

209. HMR 2734 (HMR_2734)
   L-Carnitine [mitochondrion] + 11Z,14Z,17Z-Eicosatrienoylcarnitine [cytoplasm] <=> L-Carnitine [cytoplasm] + 11Z,14Z,17Z-Eicosatrienoylcarnitine [mitochondrion]
   Genes: SLC22A9 or SLC22A1 or SLC25A20 or SLC25A29 or SLC22A4

210. Carnitine O-Acetyltransferase (HMR_2735), EC 2.3.1.7
   L-Carnitine + 11Z,14Z,17Z-Eicosatrienoyl Coenzyme A <=> CoA + 11Z,14Z,17Z-Eicosatrienoylcarnitine  (mitochondrion)
   Genes: CRAT or CPT2

211. HMR 2737 (HMR_2737)
   L-Carnitine [mitochondrion] + 13Z,16Z,19Z-Docosatrienoylcarnitine [cytoplasm] <=> L-Carnitine [cytoplasm] + 13Z,16Z,19Z-Docosatrienoylcarnitine [mitochondrion]
   Genes: SLC22A9 or SLC22A1 or SLC25A20 or SLC25A29 or SLC22A4

212. Carnitine O-Acetyltransferase (HMR_2738), EC 2.3.1.7
   L-Carnitine + 13Z,16Z,19Z-Docosatrienoyl Coenzyme A <=> CoA + 13Z,16Z,19Z-Docosatrienoylcarnitine  (mitochondrion)
   Genes: CRAT or CPT2

213. HMR 2740 (HMR_2740)
   L-Carnitine [mitochondrion] + 10Z,13Z,16Z,19Z-Docosatetraenoylcarnitine [cytoplasm] <=> L-Carnitine [cytoplasm] + 10Z,13Z,16Z,19Z-Docosatetraenoylcarnitine [mitochondrion]
   Genes: SLC22A9 or SLC22A1 or SLC25A20 or SLC25A29 or SLC22A4

214. Carnitine O-Acetyltransferase (HMR_2741), EC 2.3.1.7
   L-Carnitine + 10Z,13Z,16Z,19Z-Docosatetraenoyl Coenzyme A <=> CoA + 10Z,13Z,16Z,19Z-Docosatetraenoylcarnitine  (mitochondrion)
   Genes: CRAT or CPT2

215. HMR_2744
   L-Carnitine [cytoplasm] + Linoleyl Carnitine [mitochondrion] <=> L-Carnitine [mitochondrion] + Linoleyl Carnitine [cytoplasm]
   Genes: SLC22A9 or SLC22A1 or SLC25A20 or SLC25A29 or SLC22A4

216. HMR 2753 (HMR_2753)
   L-Carnitine [cytoplasm] + 8Z,11Z,14Z-Eicosatrienoylcarnitine [mitochondrion] <=> L-Carnitine [mitochondrion] + 8Z,11Z,14Z-Eicosatrienoylcarnitine [cytoplasm]
   Genes: SLC22A9 or SLC22A1 or SLC25A20 or SLC25A29 or SLC22A4

217. HMR 2760 (HMR_2760)
   L-Carnitine [cytoplasm] + Ocosatetraenoylcarnitine [mitochondrion] <=> Ocosatetraenoylcarnitine [cytoplasm] + L-Carnitine [mitochondrion]
   Genes: SLC22A9 or SLC22A1 or SLC25A20 or SLC25A29 or SLC22A4

218. HMR 2764 (HMR_2764)
   L-Carnitine [mitochondrion] + 4Z,7Z,10Z,13Z,16Z-Docosapentaenoylcarnitine [cytoplasm] <=> L-Carnitine [cytoplasm] + 4Z,7Z,10Z,13Z,16Z-Docosapentaenoylcarnitine [mitochondrion]
   Genes: SLC22A9 or SLC22A1 or SLC25A20 or SLC25A29 or SLC22A4

219. HMR 2769 (HMR_2769)
   L-Carnitine [cytoplasm] + 11Z,14Z-Eicosadienoylcarnitine [mitochondrion] <=> L-Carnitine [mitochondrion] + 11Z,14Z-Eicosadienoylcarnitine [cytoplasm]
   Genes: SLC22A9 or SLC22A1 or SLC25A20 or SLC25A29 or SLC22A4

220. Carnitine O-Acetyltransferase (HMR_2770), EC 2.3.1.7
   L-Carnitine + (11Z,14Z)-Icosadienoyl Coenzyme A <=> CoA + 11Z,14Z-Eicosadienoylcarnitine  (mitochondrion)
   Genes: CRAT or CPT2

221. HMR 2772 (HMR_2772)
   L-Carnitine [mitochondrion] + 13Z,16Z-Docosadienoylcarnitine [cytoplasm] <=> L-Carnitine [cytoplasm] + 13Z,16Z-Docosadienoylcarnitine [mitochondrion]
   Genes: SLC22A9 or SLC22A1 or SLC25A20 or SLC25A29 or SLC22A4

222. Carnitine O-Acetyltransferase (HMR_2773), EC 2.3.1.7
   L-Carnitine + 13Z,16Z-Docosadienoyl Coenzyme A <=> H+ + CoA + 13Z,16Z-Docosadienoylcarnitine  (mitochondrion)
   Genes: CRAT or CPT2

223. HMR 2775 (HMR_2775)
   L-Carnitine [mitochondrion] + 10Z,13Z,16Z-Docosatrienoylcarnitine [cytoplasm] <=> L-Carnitine [cytoplasm] + 10Z,13Z,16Z-Docosatrienoylcarnitine [mitochondrion]
   Genes: SLC22A9 or SLC22A1 or SLC25A20 or SLC25A29 or SLC22A4

224. Carnitine O-Acetyltransferase (HMR_2776), EC 2.3.1.7
   L-Carnitine + 10Z,13Z,16Z-Docosatrienoyl Coenzyme A <=> CoA + 10Z,13Z,16Z-Docosatrienoylcarnitine  (mitochondrion)
   Genes: CRAT or CPT2

225. HMR_3746
   3-Methyl-2-Oxobutanoate [cytoplasm] <=> 3-Methyl-2-Oxobutanoate [mitochondrion]

226. HMR 4756 (HMR_4756)
   Protoporphyrin [cytoplasm] <=> Protoporphyrin [mitochondrion]
   Genes: ABCB6

227. HMR_5101
   H+ [cytoplasm] + L-Glutamine [cytoplasm] => H+ [mitochondrion] + L-Glutamine [mitochondrion]
   Evidence: PMID 11004451, 2015813

228. HMR_5420
   Iron (Fe2+) [cytoplasm] => Iron (Fe2+) [mitochondrion]
   Genes: SLC25A37 or SLC25A28

229. HMR 6408 (HMR_6408)
   H+ [cytoplasm] + Dihydrolipoamide [cytoplasm] <=> H+ [mitochondrion] + Dihydrolipoamide [mitochondrion]

230. HMR 7757 (HMR_7757)
   H+ [cytoplasm] + Succinyl Coenzyme A [cytoplasm] <=> H+ [mitochondrion] + Succinyl Coenzyme A [mitochondrion]
   Genes: DBI

231. HMR 7758 (HMR_7758)
   H+ [cytoplasm] + Choloyl Coenzyme A [cytoplasm] <=> H+ [mitochondrion] + Choloyl Coenzyme A [mitochondrion]
   Genes: DBI

232. HMR_8475
   Deoxycytidine [cytoplasm] <=> Deoxycytidine [mitochondrion]
   Genes: SLC29A1 or SLC29A2
   Evidence: PMID 12838422, 12006583, 14747464, 16595656, 17187757, 17279066, 7479738

233. HMR 8505 (HMR_8505)
   (S)-Lactaldehyde [cytoplasm] <=> (S)-Lactaldehyde [mitochondrion]

234. HMR 8510 (HMR_8510)
   (R)-S-Lactoylglutathionate [cytoplasm] <=> (R)-S-Lactoylglutathionate [mitochondrion]

235. HMR_8562
   Indol-3-Ylacetaldehyde [cytoplasm] <=> Indol-3-Ylacetaldehyde [mitochondrion]

236. HMR 8776 (HMR_8776)
   3-Hydroxypyruvate [cytoplasm] <=> 3-Hydroxypyruvate [mitochondrion]

237. HMR_9676
   Indole-3-Acetate [mitochondrion] <=> Indole-3-Acetate [cytoplasm]

238. HMR_9677
   L-1-Pyrroline-3-Hydroxy-5-Carboxylate [mitochondrion] <=> L-1-Pyrroline-3-Hydroxy-5-Carboxylate [cytoplasm]

239. DCMPtm
   Deoxycytidylic Acid [mitochondrion] <=> Deoxycytidylic Acid [cytoplasm]

240. Cysteinesulfinate-Aspartate Mitochondrial Shuttle (3SALAASPm)
   3-Sulfino-L-Alanine [mitochondrion] + L-Aspartate [cytoplasm] <=> 3-Sulfino-L-Alanine [cytoplasm] + L-Aspartate [mitochondrion]
   Genes: SLC25A13 or SLC25A12
   Evidence: PMID 14598172, 486467

241. Aspartate-Glutamate Mitochondrial Shuttle (ASPGLUm)
   H+ [cytoplasm] + L-Glutamate [cytoplasm] + L-Aspartate [mitochondrion] => H+ [mitochondrion] + L-Glutamate [mitochondrion] + L-Aspartate [cytoplasm]
   Genes: SLC25A12 or SLC25A13
   Evidence: PMID 14598172

242. L-Glutamate Reversible Transport via Proton Symport, Mitochondrial (GLUt2m)
   H+ [cytoplasm] + L-Glutamate [cytoplasm] <=> H+ [mitochondrion] + L-Glutamate [mitochondrion]
   Genes: SLC25A18 or SLC25A12 or SLC25A22 or SLC25A13
   Evidence: PMID 14598172

243. Facilitated Diffusion (r0911)
   L-Glutamate [mitochondrion] + L-Proline [cytoplasm] <=> L-Glutamate [cytoplasm] + L-Proline [mitochondrion]
   Evidence: PMID 11004451, 8898903

244. HMR 3864 (HMR_3864)
   H+ [cytoplasm] + L-Glutamate [cytoplasm] + 3-Sulfino-L-Alanine [mitochondrion] => H+ [mitochondrion] + L-Glutamate [mitochondrion] + 3-Sulfino-L-Alanine [cytoplasm]
   Genes: SLC25A13 or SLC25A12

245. Tcdb:2.A.1.13.5 Tcdb:2.A.1.13.1 (r1155)
   H+ [cytoplasm] + 2-Oxobutanoate [cytoplasm] => H+ [mitochondrion] + 2-Oxobutanoate [mitochondrion]
   Genes: SLC16A7 or SLC16A1
   Evidence: PMID 12107270, 12739169, 12829793, 17245649, 18375207, 8476015, 8557697, 9786900

246. Tcdb:2.A.1.13.5 Tcdb:2.A.1.13.1 (r1454)
   H+ [cytoplasm] + 2-Oxobutanoate [mitochondrion] => H+ [mitochondrion] + 2-Oxobutanoate [cytoplasm]
   Genes: SLC16A7 or SLC16A1
   Evidence: PMID 17603022, 6240978, 7876265

247. Major Facilitator (Mfs) Tcdb:2.A.1.4.7 (r2472)
   Orthophosphate [mitochondrion] + Glycerol 3-Phosphate [cytoplasm] => Orthophosphate [cytoplasm] + Glycerol 3-Phosphate [mitochondrion]
   Genes: SLC37A1
   Evidence: PMID 12811562

248. Glycerol-3-Phopshate Transport, Cytoplasm (GLYC3Ptmc)
   Glycerol 3-Phosphate [mitochondrion] <=> Glycerol 3-Phosphate [cytoplasm]
   Note: added during gap filling. No evidence found for such a reaction.